One subsystem of AGORA 1.03 Methyloversatilis universalis Fam50001, a genome-scale metabolic model of Methyloversatilis universalis Fam50001: 6 reactions and 6 genes.

reaction | equation | compartment | EC | gene rule | PMID
(5-Glutamyl)-peptide:amino-acid 5-glutamyltransferase | L-3-Cyanoalanine + L-glutamate(1-) + proton ⇌ gamma-Glutamyl-beta-cyanoalanine + Water | cytosol | - | g.216519.CDS.243 | -
(5-Glutamyl)-peptide:amino-acid 5-glutamyltransferase | L-3-Cyanoalanine + L-glutamate(1-) + 2 proton → gamma-Glutamyl-3-aminopropiononitrile + carbon dioxide + Water | cytosol | - | g.216519.CDS.243 | -
Alanyl Aminopeptidase (Cys-Gly) | L-cysteinylglycine + Water → L-cysteine + Glycine | cytosol | 3.4.11.1, 3.4.11.2, 3.4.11.23 | g.216519.CDS.227 or g.216519.CDS.3436 or g.216519.CDS.1269 | -
Glutathione Synthetase | ATP + gamma-L-Glutamyl-L-cysteine + Glycine → ADP + Reduced glutathione + proton + hydrogenphosphate | cytosol | 6.3.2.3 | g.216519.CDS.2387 | -
Glutathione Peroxidase | 2 Reduced glutathione + Hydrogen peroxide → Oxidized glutathione + 2 Water | cytosol | - | g.216519.CDS.1293 or g.216519.CDS.1293 | -
Gamma-glutamyltransferase | L-cysteinylglycine + L-glutamate(1-) → Reduced glutathione + Water | cytosol | - | g.216519.CDS.243 | -

Genes: g.216519.CDS.243, g.216519.CDS.227, g.216519.CDS.3436, g.216519.CDS.1269, g.216519.CDS.1293, g.216519.CDS.2387

Subsystem: Glutathione metabolism